One subsystem of The Consensus Genome-Scale Metabolic Model of Yeast (hongzhonglu/digital_cell_course), a genome-scale metabolic model of Saccharomyces cerevisiae S288C: 5 reactions.

reaction | equation | compartment | EC | gene rule | PMID
propionyl-CoA transport, mitochondrial | propionyl-CoA [peroxisome] <=> propionyl-CoA [mitochondrion] | several | - | - | -
butyryl-CoA transport, mitochondrial | butanoyl-CoA [peroxisome] <=> butanoyl-CoA [mitochondrion] | several | - | - | -
hexanoyl-CoA transport, mitochondrial | hexanoyl-CoA [peroxisome] <=> hexanoyl-CoA [mitochondrion] | several | - | - | -
octanoyl-CoA transport, mitochondrial | octanoyl-CoA [peroxisome] <=> octanoyl-CoA [mitochondrion] | several | - | - | -
decanoyl-CoA transport, mitochondrial | decanoyl-CoA [peroxisome] <=> decanoyl-CoA [mitochondrion] | several | - | - | -

Subsystem: Transport [p, m]